1313.14091 (emmamglass/ProbioticsAndWomensHealth): Pantothenate and CoA biosynthesis
Organism: an organism or community that the file does not name
13 reactions and 11 genes.
The model file names no subsystems; reactions are grouped by the subsystem or pathway that their identifiers have in BiGG, VMH, KEGG or MetaCyc, so a group may be only a fragment of its pathway.
Gene identifiers with a prefix, such as snc:HMPREF0837_11941, appear to be sequence matches in KEGG and can belong to other species.

- apo-ACP + CoA <=> Adenosine 3-5-bisphosphate + ACP in the cytosol. CoA:apo-[acyl-carrier-protein] pantetheinephosphotransferase (EC 2.7.8.-, 2.7.8.7), encoded by snc:HMPREF0837_11941.
- 2 Pyruvate + H+ => CO2 + ALCTT in the cytosol. Acetolactate Synthase (EC 2.2.1.6), encoded by spn:SP_0446 or spv:SPH_0551.
- NADPH + ALCTT + H+ <=> NADP + 2,3-Dihydroxy-isovalerate in the cytosol. 2,3-Dihydroxy-3-Methylbutanoate:Nadp+ Oxidoreductase (Isomerizing) (EC 1.1.1.86), encoded by spv:SPH_0553.
- 2,3-Dihydroxy-isovalerate => H2O + 3-Methyl-2-oxobutanoate in the cytosol. 2,3-Dihydroxy-3-methylbutanoate hydro-lyase (EC 4.2.1.9), encoded by spn:SP_2126.
- Pantetheine + ATP <=> Phosphopantetheine + ADP + H+ in the cytosol. ATP:pantothenate 4'-phosphotransferase (EC 2.7.1.33, 2.7.1.34), encoded by spv:SPH_0937.
- ATP + Phosphopantetheine => PPi + Dephospho-CoA in the cytosol. Pantetheine-Phosphate Adenylyltransferase (EC 2.7.7.3), encoded by spx:SPG_1870.
- Dephospho-CoA + ATP => ADP + CoA + H+ in the cytosol. Dephospho-Coa Kinase (EC 2.7.1.24), encoded by spv:SPH_1072.
- N-Pantothenoylcysteine + ATP <=> ADP + H+ + (R)-4'-Phosphopantothenoyl-L-cysteine in the cytosol. ATP:pantothenate 4'-phosphotransferase (EC 2.7.1.33), encoded by spv:SPH_0937.
- (R)-4'-Phosphopantothenoyl-L-cysteine + H+ => Phosphopantetheine + CO2 in the cytosol. N-[(R)-4'-Phosphopantothenoyl]-L-cysteine carboxy-lyase (EC 4.1.1.36), encoded by spn:SP_1231.
- Pantoate + NADP <=> 2-Dehydropantoate + NADPH + H+ in the cytosol. (R)-Pantoate:NADP+ 2-oxidoreductase (EC 1.1.1.169), encoded by sdz:Asd1617_00381.
- PAN [extracellular] + H2O [cytosol] + ATP [cytosol] => ADP [cytosol] + Phosphate [cytosol] + H+ [cytosol] + PAN [cytosol]. ATP:pantothenate 4-phosphotransferase, no gene assigned.
- PAN + ATP <=> 4-phosphopantothenate + ADP + H+ in the cytosol. ATP:pantothenate 4'-phosphotransferase (EC 2.7.1.33), encoded by spv:SPH_0937.
- 4-phosphopantothenate + CTP + L-Cysteine => PPi + CMP + 2 H+ + (R)-4'-Phosphopantothenoyl-L-cysteine in the cytosol. (R)-4'-Phosphopantothenate:L-Cysteine Ligase (EC 6.3.2.5), encoded by spv:SPH_1345.